AAA027M14_SEED_model (joshamilton/Hamilton_acI_2017): Pantothenate and CoA biosynthesis
Organism: an organism or community that the file does not name
7 reactions and 4 genes.
The model file names no subsystems; reactions are grouped by the subsystem or pathway that their identifiers have in BiGG, VMH, KEGG or MetaCyc, so a group may be only a fragment of its pathway.

1. ATP:pantothenate 4'-phosphotransferase (rxn12510_c0), EC 2.7.1.33
   ATP + PAN ⇌ 4-phosphopantothenate + ADP  (cytosol_0)
   Genes: AAA027M14_CDS_925

2. phosphopantothenate-cysteine ligase (rxn09177_c0), EC 6.3.2.5
   L-Cysteine + 4-phosphopantothenate + CTP → PPi + (R)-4'-Phosphopantothenoyl-L-cysteine + CMP  (cytosol_0)
   Genes: AAA027M14_CDS_1442

3. N-[(R)-4'-Phosphopantothenoyl]-L-cysteine carboxy-lyase (rxn02341_c0), EC 4.1.1.36
   H+ + (R)-4'-Phosphopantothenoyl-L-cysteine → CO2 + Phosphopantetheine  (cytosol_0)
   Genes: AAA027M14_CDS_1442 and AAA027M14_CDS_1442

4. 4 Phosphopantothenate L cysteine ligase (rxn12512_c0), EC 6.3.2.5
   ATP + L-Cysteine + 4-phosphopantothenate → AMP + PPi + (R)-4'-Phosphopantothenoyl-L-cysteine  (cytosol_0)
   Genes: AAA027M14_CDS_1442

5. 2,3-Dihydroxy-3-methylbutanoate:NADP+ oxidoreductase (isomerizing) (rxn02186_c0), EC 1.1.1.86
   H+ + ALCTT + NADPH ⇌ NADP + 2,3-Dihydroxy-isovalerate  (cytosol_0)
   Genes: AAA027M14_CDS_1491

6. 2,3-Dihydroxy-3-methylbutanoate hydro-lyase (rxn00898_c0), EC 4.2.1.9
   2,3-Dihydroxy-isovalerate → 3-Methyl-2-oxobutanoate + H2O  (cytosol_0)
   Genes: AAA027M14_CDS_1494

7. Pantoate NADP 2 oxidoreductase (rxn01790_c0), EC 1.1.1.169
   NADP + Pantoate ⇌ H+ + 2-Dehydropantoate + NADPH  (cytosol_0)
   Genes: AAA027M14_CDS_1491